# Cardiolipin Biosynthesis CL(13:0/13:0/13:0/25:0) (SMP0225030)

Organism: Homo sapiens
Category: Metabolite Pathway / Metabolic

## Description
Cardiolipin (CL) is an important component of the inner mitochondrial membrane where it constitutes about 20% of the total lipid composition. It is essential for the optimal function of numerous enzymes that are involved in mitochondrial energy metabolism (Wikipedia). Cardiolipin biosynthesis occurs mainly in the mitochondria, but there also exists an alternative synthesis route for CDP-diacylglycerol that takes place in the endoplasmic reticulum. This second route may supplement this pathway. All membrane-localized enzymes are coloured dark green in the image. First, dihydroxyacetone phosphate (or glycerone phosphate) from glycolysis is used by the cytosolic enzyme glycerol-3-phosphate dehydrogenase [NAD(+)] to synthesize sn-glycerol 3-phosphate. Second, the mitochondrial outer membrane enzyme glycerol-3-phosphate acyltransferase esterifies an acyl-group to the sn-1 position of sn-glycerol 3-phosphate to form 1-acyl-sn-glycerol 3-phosphate (lysophosphatidic acid or LPA). Third, the enzyme 1-acyl-sn-glycerol-3-phosphate acyltransferase converts LPA into phosphatidic acid (PA or 1,2-diacyl-sn-glycerol 3-phosphate) by esterifying an acyl-group to the sn-2 position of the glycerol backbone. PA is then transferred to the inner mitochondrial membrane to continue cardiolipin synthesis. Fourth, magnesium-dependent phosphatidate cytidylyltransferase catalyzes the conversion of PA into CDP-diacylglycerol. Fifth, CDP-diacylglycerol--glycerol-3-phosphate 3-phosphatidyltransferase synthesizes phosphatidylglycerophosphate (PGP). Sixth, phosphatidylglycerophosphatase and protein-tyrosine phosphatase dephosphorylates PGP to form phosphatidylglycerol (PG). Last, cardiolipin synthase catalyzes the synthesis of cardiolipin by transferring a phosphatidyl group from a second CDP-diacylglycerol to PG. It requires a divalent metal cation cofactor.

## Reactions among these elements
1. Dihydroxyacetone phosphate + NADH => Glycerol 3-phosphate + NAD; enzyme: Glycerol-3-phosphate dehydrogenase [NAD(+)], cytoplasmic (GPD1)

## Proteins
Glycerol-3-phosphate dehydrogenase [NAD(+)], cytoplasmic (GPD1, P21695); 1-Acyl-sn-glycerol-3-phosphate acyltransferase epsilon (AGPAT5, Q9NUQ2); Phosphatidate cytidylyltransferase 2 (CDS2, O95674); CDP-diacylglycerol--glycerol-3-phosphate 3-phosphatidyltransferase, mitochondrial (PGS1, Q32NB8); Phosphatidylglycerophosphatase and protein-tyrosine phosphatase 1 (PTPMT1, Q8WUK0); Cardiolipin synthase (CRLS1, Q9UJA2); Glycerol-3-phosphate acyltransferase

## Genes in the diagram
GPAM

## Metabolites
Coenzyme A; Cytidine monophosphate; Cytidine triphosphate; Dihydroxyacetone phosphate; Glycerol 3-phosphate; Hydrogen Ion; NAD; NADH; PG(16:0/16:0); Phosphate; Pyrophosphate; Tridecanoyl-CoA; Water

## References
PMID 16678169, PMID 21173190, PMID 22409430, PMID 16460752, PMID 24549054, PMID 7772607, PMID 14702039, PMID 17974005